beta-Alanine metabolism in Filifactor alocis ATCC 35896
Subsystem of KBase model GCF_000163895.2, a genome-scale metabolic model of Filifactor alocis ATCC 35896. It holds 3 reactions and 1 gene.
The model file names no subsystems; reactions are grouped by the subsystem or pathway that their identifiers have in BiGG, VMH, KEGG or MetaCyc, so a group may be only a fragment of its pathway.

reaction | equation | compartment | EC | gene rule | PMID
L-aspartate 1-carboxy-lyase (beta-alanine-forming) | L-Aspartate + H+ -> CO2 + beta-Alanine | cytosol | 4.1.1.11, 4.1.1.15 | - | -
3-aminopropanal:NAD+ oxidoreductase | NADH + 2 H+ + beta-Alanine <-> H2O + NAD + 3-Aminopropanal | cytosol | 1.2.1.-, 1.2.1.19, 1.2.1.3 | HMPREF0389_RS07415 | -
(R)-Pantoate:beta-alanine ligase (AMP-forming) | ATP + beta-Alanine + Pantoate -> PPi + AMP + 2 H+ + PAN | cytosol | 6.3.2.1 | - | -